AGORA2 Cronobacter sakazakii ATCC BAA 894: genome-scale metabolic model of Cronobacter sakazakii ATCC BAA 894 (version 2.01)
AGORA2 reconstructs the metabolism of human-associated microbes: drafts from KBase/ModelSEED refined with the DEMETER pipeline (Heinken et al. 2023, PMID 36658342).

The model has 1856 reactions, 1516 metabolites and 867 genes. Metabolites by compartment: cytosol 1170, extracellular space 173, periplasm 173.

Subsystems (reactions, genes):
- Transport, periplasmatic: 377, 0
- Glycerophospholipid metabolism: 190, 28
- Exchange/demand reaction: 187, 103
- Fatty acid synthesis: 130, 14
- Nucleotide interconversion: 80, 47
- Glycolysis/gluconeogenesis: 38, 57
- Arginine and proline metabolism: 37, 39
- Cell wall biosynthesis: 36, 22
- Methionine and cysteine metabolism: 33, 36
- Lipopolysaccharide biosynthesis: 30, 19
- Valine, leucine, and isoleucine metabolism: 27, 24
- Pyruvate metabolism: 27, 37
- Folate metabolism: 27, 23
- Pentose phosphate pathway: 27, 27
- Citric acid cycle: 26, 37
- Reactions with no subsystem: 26, 7
- Starch and sucrose metabolism: 25, 22
- Ubiquinone and other terpenoid-quinone biosynthesis: 24, 21
- Pyrimidine synthesis: 24, 17
- Glycine, serine, alanine, and threonine metabolism: 21, 30
- Biotin metabolism: 19, 13
- Pentose and glucuronate interconversions: 19, 23
- NAD metabolism: 19, 19
- Peptide metabolism: 18, 6
- Fructose and mannose metabolism: 18, 21
- Aminosugar metabolism: 17, 14
- Terpenoid backbone biosynthesis: 17, 10
- Vitamin B12 metabolism: 16, 8
- Pyrimidine catabolism: 15, 10
- Vitamin B6 metabolism: 14, 17
- Vitamin B2 metabolism: 14, 13
- Histidine metabolism: 14, 13
- Phenylalanine metabolism: 14, 22
- CoA synthesis: 13, 12
- Tryptophan metabolism: 13, 10
- Purine synthesis: 13, 13
- Propanoate metabolism: 12, 17
- Alanine and aspartate metabolism: 11, 16
- Purine catabolism: 10, 7
- Thiamine metabolism: 10, 9
- Galactose metabolism: 10, 12
- Glutathione metabolism: 9, 12
- Glutamate metabolism: 9, 11
- Drug metabolism: 9, 2
- Fatty acid oxidation: 9, 7
- Lysine metabolism: 9, 8
- Heme synthesis: 9, 8
- Glyoxylate and dicarboxylate metabolism: 9, 11
- Sulfur metabolism: 8, 11
- Butanoate metabolism: 7, 6
- Urea cycle: 7, 11
- Tyrosine metabolism: 6, 11
- Plant polysaccharide degradation: 6, 2
- Unassigned: 5, 4
- Beta-alanine metabolism: 4, 5
- Nucleotide salvage pathway: 4, 4
- Cholesterol metabolism: 4, 6
- Nitrogen metabolism: 4, 2
- Methane metabolism: 3, 2
- Others: 3, 3
- Tetrahydrobiopterin metabolism: 3, 2
- Inositol phosphate metabolism: 3, 1
- Selenoamino acid metabolism: 3, 3
- ROS detoxification: 3, 5
- Ascorbate and aldarate metabolism: 2, 2
- Biosynthesis of siderophore group nonribosomal peptides: 2, 3
- Nucleotide sugar metabolism: 2, 2
- tRNA Charging: 2, 2
- Miscellaneous: 2, 4
- Squalene and cholesterol synthesis: 2, 2
- CoA catabolism: 2, 2
- Aminobenzoate degradation: 1, 1
- Heparan sulfate degradation: 1, 1
- O-glycan degradation: 1, 1
- Oxidative phosphorylation: 1, 1
- Vitamin A metabolism: 1, 7
- Lipoate metabolism: 1, 2
- Carbon fixation in photosynthetic organisms: 1, 1
- Bile acid synthesis: 1, 7

Biomass reaction biomass409: 0.0030965 10-Formyltetrahydrofolate + 0.0030965 2-Demethylmenaquinone 8 + 0.0030965 5-Methyltetrahydrofolate + 0.0030965 acyl carrier protein + 0.025011 Peptidoglycan polymer (n subunits) + 0.0030965 Adenosylcobalamin + 0.42793 L-alanine + 0.0030965 S-Adenosyl-L-methionine + 0.2467 L-arginine + 0.20083 L-asparagine + 0.20083 L-aspartate + 40.1102 ATP + 0.0030965 calcium(2+) + 0.0030965 Chloride + 0.010648 cardiolipin (tetraoctadecanoyl, n-C18:0) + 0.010648 cardiolipin (14-methyl-hexadecanoyl, anteiso-C17) + 0.010648 cardiolipin (15-methyl-hexadecanoyl, iso-C17) + 0.0030965 Coenzyme A + 0.0030965 Co2+ + 0.025011 core oligosaccharide lipid A + 0.084104 CTP + 0.0030965 Cu2+ + 0.076146 L-cysteine + 0.013862 dATP + 0.018177 dCTP + 0.018177 dGTP + DNA replication + 0.02504 dTDP-L-rhamnose + 0.013862 dTTP + 0.0030965 Flavin adenine dinucleotide oxidized + 0.0030965 Fe2+ + 0.0030965 Fe3+ + 0.21909 L-glutamine + 0.21909 L-glutamate + 0.50987 Glycine + 0.0030965 Reduced glutathione + 0.13541 GTP + 35.5403 Water + 0.079264 L-histidine + 0.2418 L-isoleucine + 0.0030965 potassium + 0.02504 KDO(2)-lipid IV(A) with laurate + 0.37539 L-leucine + 0.28544 L-lysine + 0.1278 L-methionine + 0.0030965 magnesium + 0.0030965 Mn2+ + 0.0030965 Menaquinone 8 + 0.0030965 Nicotinamide adenine dinucleotide + 0.0030965 Nicotinamide adenine dinucleotide phosphate + 0.010648 phosphatidylethanolamine (dioctadecanoyl, n-C18:0) + 0.010648 Phosphatidylethanolamine (14-methyl-hexadecanoyl, anteiso-C17) + 0.010648 Phosphatidylethanolamine (15-methyl-hexadecanoyl, iso-C17) + 0.010648 Phosphatidylglycerol (dioctadecanoyl, n-C18:0) + 0.010648 Phosphatidylglycerol (14-methyl-hexadecanoyl, anteiso-C17) + 0.010648 Phosphatidylglycerol (15-methyl-hexadecanoyl, iso-C17) + 0.15452 L-phenylalanine + 0.0030965 Protoheme + 0.18435 L-proline + Protein biosynthesis + 0.0030965 Putrescine + 0.0030965 Pyridoxal 5-phosphate + 0.0030965 Ubiquinone-8 + 0.0030965 Riboflavin + RNA transcription + 0.17946 L-serine + 0.0030965 Siroheme + 0.0030965 sulfate + 0.0030965 Spermidine + 0.0030965 5,6,7,8-Tetrahydrofolate + 0.0030965 Thiamine diphosphate + 0.21107 L-threonine + 0.047202 L-tryptophan + 0.12068 L-tyrosine + 0.025011 Undecaprenyl diphosphate + 0.090832 UTP + 0.35223 L-valine + 0.0030965 Zinc => 0.025011 Peptidoglycan polymer (n-1 subunits) + 40 ADP + 0.0030965 apoprotein + Produced biomass + 0.0030965 Cobinamide + 0.0030965 5,6-Dimethylbenzimidazole + 40 proton + 39.9969 hydrogenphosphate + 0.4846 Diphosphate